Thiamine metabolism in Bacteroides xylanisolvens SD CC 1b
Subsystem of AGORA2 Bacteroides xylanisolvens SD CC 1b, a genome-scale metabolic model of Bacteroides xylanisolvens SD CC 1b, version 2.01. It holds 11 reactions and 14 genes.

1. 4-amino-5-hydroxymethyl-2-methylpyrimidine synthetase (AHMMPS)
   5-amino-1-(5-phospho-D-ribosyl)imidazole + Water -> 4-Amino-5-hydroxymethyl-2-methylpyrimidine + glycolaldehyde + 0.5 O2 + hydrogenphosphate  (cytosol)
   Genes: 702447.3.peg.1576

2. hydroxymethylpyrimidine kinase (ATP) (HMPK1), EC 2.7.1.49
   4-Amino-5-hydroxymethyl-2-methylpyrimidine + ATP -> 4-Amino-2-methyl-5-phosphomethylpyrimidine + ADP + proton  (cytosol)
   Genes: 702447.3.peg.2705

3. phosphomethylpyrimidine kinase (PMPK), EC 2.7.4.7
   4-Amino-2-methyl-5-phosphomethylpyrimidine + ATP -> 2-Methyl-4-amino-5-hydroxymethylpyrimidine diphosphate + ADP  (cytosol)
   Genes: 702447.3.2705_18.peg

4. thiamine-phosphate diphosphorylase (TMPPP), EC 2.5.1.3
   2-Methyl-4-amino-5-hydroxymethylpyrimidine diphosphate + 4-Methyl-5-(2-phosphoethyl)-thiazole + proton -> Diphosphate + Thiamin monophosphate  (cytosol)
   Genes: 702447.3.peg.1573 or 702447.3.peg.1578

5. thiamine-phosphate kinase (TMPK), EC 2.7.4.16
   ATP + Thiamin monophosphate -> ADP + Thiamine diphosphate  (cytosol)
   Genes: 702447.3.peg.4131

6. Thiamine-phosphate diphosphorylase (TMPPP_1)
   2-Methyl-4-amino-5-hydroxymethylpyrimidine diphosphate + 4-Methyl-5-[2-(phosphonooxy)ethyl]-1,3-thiazole-2-carboxylate + 2 proton <-> Carbon dioxide + Diphosphate + Thiamin monophosphate  (cytosol)
   Genes: 702447.3.1578_5.peg

7. 4-amino-2-methyl-5-phosphomethylpyrimidine synthetase (AMPMS2)
   5-amino-1-(5-phospho-D-ribosyl)imidazole + Water + Nicotinamide adenine dinucleotide -> 4-Amino-2-methyl-5-phosphomethylpyrimidine + 2 Formate + 3 proton + Nicotinamide adenine dinucleotide - reduced  (cytosol)
   Genes: 702447.3.peg.1576

8. 4-amino-2-methyl-5-phosphomethylpyrimidine synthetase (AMPMS3)
   5-amino-1-(5-phospho-D-ribosyl)imidazole + S-Adenosyl-L-methionine -> 4-Amino-2-methyl-5-phosphomethylpyrimidine + carbon monoxide + 5-Deoxyadenosine + Formate + 2 proton + L-methionine  (cytosol)
   Genes: 702447.3.1576_16.peg

9. Thiazole synthase (DXYTST)
   1-deoxy-D-xylulose 5-phosphate + Iminoglycine + Thiocarboxy-[ThiS protein] <-> 2-[(2R,5Z)-2-Carboxy-4-methylthiazol-5(2H)-ylidene]ethyl phosphate + 2 Water + proton + [ThiS protein]  (cytosol)
   Genes: 702447.3.1577.peg

10. thiazole phosphate synthesis (THZPSN)
   ATP + L-cysteine + 1-deoxy-D-xylulose 5-phosphate + L-tyrosine -> 4-Hydroxy-benzyl alcohol + 4-Methyl-5-(2-phosphoethyl)-thiazole + L-alanine + AMP + Carbon dioxide + Water + proton + Diphosphate  (cytosol)
   Genes: 702447.3.peg.1574 and 702447.3.peg.1575 and 702447.3.peg.1577 and 702447.3.peg.1579

11. Thiamin Pyrophosphokinase (Ec 2.7.6.2) (TMDPK)
   ATP + Thiamin -> AMP + proton + Thiamine diphosphate  (cytosol)
   Genes: 702447.3.peg.4582

Genes: 702447.3.peg.1576, 702447.3.1576_16.peg, 702447.3.1577.peg, 702447.3.peg.2705, 702447.3.2705_18.peg, 702447.3.peg.1574, 702447.3.peg.1575, 702447.3.peg.1577, 702447.3.peg.1579, 702447.3.peg.4582, 702447.3.peg.4131, 702447.3.peg.1573, 702447.3.peg.1578, 702447.3.1578_5.peg